A KEGG organism pathway
Organism: Klebsiella pneumoniae PMK1 (Prokaryotes > Bacteria > Enterobacteria > Klebsiella)
Projected from a reference pathway through KEGG orthologs, so not all of it need apply to this organism.

Genes
* PMK1_01203: preprotein translocase subunit SecY [K03076]
* secE (PMK1_01842): Preprotein translocase subunit SecE [K03073]
* secG (PMK1_01093): Preprotein translocase band 1 subunit [K03075]
* PMK1_02688: preprotein translocase subunit SecD [K03072]
* PMK1_02689: preprotein translocase subunit SecF [K03074]
* PMK1_02687: preprotein translocase subunit YajC [K03210]
* yidC (PMK1_01614): Oxa1Ec [K03217]
* PMK1_02410: preprotein translocase subunit SecA [K03070; EC 7.4.2.8]
* secB (PMK1_01457): Protein-export protein SecB [K03071]
* secM (PMK1_02409): Secretion monitor precursor [K13301]
* ffh (PMK1_00427): p48 [K03106; EC 3.6.5.4]
* ftsY (PMK1_01332): Signal recognition particle receptor FtsY [K03110]
* arsA_1 (PMK1_a00085): Arsenical pump-driving ATPase [K01551; EC 7.3.2.7, 7.3.-.-]
* arsA_2 (PMK1_a00089): Arsenical pump-driving ATPase [K01551; EC 7.3.2.7, 7.3.-.-]
* arsA_3 (PMK1_a00090): Arsenical pump-driving ATPase [K01551; EC 7.3.2.7, 7.3.-.-]
* tatA (PMK1_01819): Sec-independent protein translocase protein TatA [K03116]
* tatB (PMK1_01820): Sec-independent protein translocase protein TatB [K03117]
* tatC (PMK1_01821): Sec-independent protein translocase protein TatC [K03118]
* tatE (PMK1_02993): Sec-independent protein translocase protein TatE [K03425]
* lepB (PMK1_00390): Signal peptidase I [K03100; EC 3.4.21.89]
* lspA (PMK1_02340): Lipoprotein signal peptidase [K03101; EC 3.4.23.36]

This pathway is Protein export - Klebsiella pneumoniae PMK1.
KEGG pathway kpx03060
Class: Genetic Information Processing > Folding, sorting and degradation

The protein export is the active transport of proteins from the cytoplasm to the exterior of the cell, or to the periplasmic compartment in Gram-negative bacteria. The sec dependent pathway is the general protein export system that transports newly synthesized proteins into or across the cell membrane. The translocation channel is formed from a conserved trimeric membrane protein complex, called the Sec61/SecY complex. The twin-arginine translocation (Tat) pathway is another protein transport system that transports folded proteins in bacteria, archaea, and chloroplasts. Many Tat systems comprise three functionally different membrane proteins, TatA, TatB, and TatC, but TatA and TatE seem to have overlapping functions, with TatA having by far the more important role.
